One subsystem of AGORA2 Salmonella enterica subsp enterica serovar Enteritidis str 648899 3 17, a genome-scale metabolic model of Salmonella enterica subsp enterica serovar Enteritidis str 648899 3 17, version 2.01: 11 reactions and 2 genes.

- 5-Aminosalicylic Acid (Mesalamine) + Acetyl-CoA -> N-Acetyl-5-Aminosalicylic Acid + CoA in the cytosol. 5-aminosalicylic acid acetylation, encoded by 984221.3.282_48.peg.
- Chloramphenicol [periplasm] + H+ [cytosol] + NADPH [cytosol] <-> H2O [cytosol] + NADP+ [cytosol] + Nitrosochloramphenicol [periplasm]. Chloramphenicol Microbiota nitroreduction, periplasmatic, no gene assigned.
- 4 H+ [cytosol] + 0.5 O2 [cytosol] + Ubiquinol-8 [cytosol] -> H2O [cytosol] + 4 H+ [periplasm] + Ubiquinone-8 [cytosol]. Cytochrome Cbb3 oxidase (Ubiquinol), periplasmatic, no gene assigned.
- Clonazepam [periplasm] + 3 H+ [cytosol] + 3 NADPH [cytosol] <-> 7-Aminoclonazepam [periplasm] + 2 H2O [cytosol] + 3 NADP+ [cytosol]. Clonazepam Microbiota nitroreduction, periplasmatic, no gene assigned.
- 5-Fluorocytosine + H2O + H+ -> 5-Fluorouracil + Ammonium in the cytosol. Cytosine Deaminase (5-Fluorocytosine), encoded by 984221.3.3352.peg.
- ATP [cytosol] + H2O [cytosol] + potassium [periplasm] -> ADP [cytosol] + H+ [periplasm] + potassium [cytosol] + phosphate [cytosol]. H+/K+ Gastric/Non-Gastric P-ATPase And ABC ATPase, periplasmatic (EC 3.6.3.10, 3.6.3.12), no gene assigned.
- Acetyl-CoA + Isoniazid <-> N-Acetylisoniazid + CoA in the cytosol. 5-aminosalicylic acid acetylation, encoded by 984221.3.282_48.peg.
- 3 H+ [periplasm] + 3 NADPH [cytosol] + Nitrazepam, Benzalin, Neozepam [periplasm] <-> 7-Amino Nitrozepam [periplasm] + 2 H2O [periplasm] + 3 NADP+ [cytosol]. Nitrazepam Microbiota nitroreduction, periplasmatic, no gene assigned.
- 2-Demethylmenaquinol 8 [cytosol] + selenate [periplasm] -> 2-Demethylmenaquinone 8 [cytosol] + H2O [periplasm] + selenite [periplasm]. Selenate reductase (2-demethylmenaquinone), periplasmatic, no gene assigned.
- Menaquinol 8 [cytosol] + selenate [periplasm] -> H2O [periplasm] + Menaquinone 8 [cytosol] + selenite [periplasm]. Selenate reductase (Menaquinol), periplasmatic, no gene assigned.
- 2 H+ [periplasm] + NADH [cytosol] + NADP+ [cytosol] -> 2 H+ [cytosol] + NAD+ [cytosol] + NADPH [cytosol]. NAD(P) transhydrogenase, periplasmatic (EC 1.6.1.1), no gene assigned.

Genes: 984221.3.282_48.peg, 984221.3.3352.peg

Subsystem: Drug metabolism